Alternate Carbon Metabolism in an organism or community that the file does not name
Subsystem of NT5046 (franciscozorrilla/melanie_screen_GEMs), a genome-scale metabolic model of an organism or community that the file does not name. It holds 134 reactions and 112 genes.
The model file names no subsystems; reactions are grouped by the subsystem or pathway that their identifiers have in BiGG, VMH, KEGG or MetaCyc, so a group may be only a fragment of its pathway.

reaction | equation | compartment | EC | gene rule | PMID
S-Propane-1,2-diol facilitated transport | (S)-Propane-1,2-diol [extracellular space] ⇌ (S)-Propane-1,2-diol [cytosol] | several | - | - | -
Lacaldehyde reductase (S-propane-1,2-diol forming) | H+ + L-Lactaldehyde + NADH ⇌ (S)-Propane-1,2-diol + NAD+ | cytosol | 1.1.1.77 | NZ_CP027002_1_1831 or NZ_CP027002_1_2152 or NZ_CP027002_1_684 | -
Propanediol dehydratase | (S)-Propane-1,2-diol → H2O + Propanal | cytosol | 4.2.1.28 | NZ_CP027002_1_1330 and NZ_CP027002_1_1331 and NZ_CP027002_1_1332 | -
2hh24dd hydratase | H2O + 2-Hydroxyhepta-2-4-dienedioate → 2,4-Dihydroxyhept-2-enedioate | cytosol | - | NZ_CP027002_1_3150 | -
2,4-dihydroxyhept-2-ene-1,7-dioic acid aldolase | 2,4-Dihydroxyhept-2-enedioate → Pyruvate + Succinic semialdehyde | cytosol | 4.1.2.52 | NZ_CP027002_1_3149 | -
Methylisocitrate lyase | Methylisocitrate ⇌ Pyruvate + Succinate | cytosol | 4.1.3.30 | - | -
5-dehydro-D-gluconate reductase | 5-Dehydro-D-gluconate + H+ + NADPH ⇌ D-Gluconate + NADP+ | cytosol | 1.1.1.69 | NZ_CP027002_1_2917 | -
Gluconokinase | ATP + D-Gluconate → 6-Phospho-D-gluconate + ADP + H+ | cytosol | 2.7.1.12 | - | -
Arabinose-5-phosphate isomerase | D-Ribulose 5-phosphate ⇌ D-Arabinose 5-phosphate | cytosol | 5.3.1.13 | - | -
Alpha-amylase | 1,4-alpha-D-glucan → Maltohexaose | cytosol | - | - | -
Amylomaltase (maltohexaose) | Maltose + Maltohexaose → D-Glucose + Maltoheptaose | cytosol | 2.4.1.25 | NZ_CP027002_1_1695 | -
Maltodextrin glucosidase (maltoheptaose) | H2O + Maltoheptaose → D-Glucose + Maltohexaose | cytosol | 3.2.1.20 | NZ_CP027002_1_1693 or NZ_CP027002_1_2092 or NZ_CP027002_1_2927 | -
Maltodextrin glucosidase (maltohexaose) | H2O + Maltohexaose → D-Glucose + Maltopentaose | cytosol | 3.2.1.20 | NZ_CP027002_1_1693 or NZ_CP027002_1_2092 or NZ_CP027002_1_2927 | -
Amylomaltase (maltopentaose) | Maltose + Maltopentaose → D-Glucose + Maltohexaose | cytosol | 2.4.1.25 | NZ_CP027002_1_1695 | -
Maltodextrin phosphorylase (maltohexaose) | Maltohexaose + Phosphate ⇌ D-Glucose 1-phosphate + Maltopentaose | cytosol | 2.4.1.1 | NZ_CP027002_1_1696 | -
Maltodextrin phosphorylase (maltopentaose) | Maltopentaose + Phosphate ⇌ D-Glucose 1-phosphate + Maltotetraose | cytosol | 2.4.1.1 | NZ_CP027002_1_1696 | -
Maltodextrin phosphorylase (maltoheptaose) | Maltoheptaose + Phosphate ⇌ D-Glucose 1-phosphate + Maltohexaose | cytosol | 2.4.1.1 | NZ_CP027002_1_1696 | -
Phosphoglucomutase | D-Glucose 1-phosphate ⇌ D-Glucose 6-phosphate | cytosol | 5.4.2.5 | NZ_CP027002_1_1337 or NZ_CP027002_1_1746 or NZ_CP027002_1_712 or NZ_CP027002_1_938 | -
Fructoselysine phosphate deglycase | Fructoselysine Phosphate + H2O ⇌ D-Glucose 6-phosphate + L-Lysine | cytosol | - | - | -
Alpha,alpha-trehalose-phosphate synthase (UDP-forming) | D-Glucose 6-phosphate + UDPglucose → H+ + Alpha,alpha'-Trehalose 6-phosphate + UDP | cytosol | 2.4.1.15 | - | -
Trehalose-6-phosphate hydrolase | H2O + Alpha,alpha'-Trehalose 6-phosphate → D-Glucose 6-phosphate + D-Glucose | cytosol | 3.2.1.93 | NZ_CP027002_1_1693 | -
UDPglucose--hexose-1-phosphate uridylyltransferase | Alpha-D-Galactose 1-phosphate + UDPglucose ⇌ D-Glucose 1-phosphate + UDPgalactose | cytosol | 2.7.7.12 | - | -
UDPglucose 4-epimerase | UDPglucose ⇌ UDPgalactose | cytosol | 5.1.3.2 | NZ_CP027002_1_2355 or NZ_CP027002_1_2373 or NZ_CP027002_1_896 | -
Amylomaltase (maltotetraose) | Maltose + Maltotetraose → D-Glucose + Maltopentaose | cytosol | 2.4.1.25 | NZ_CP027002_1_1695 | -
Maltodextrin glucosidase (maltopentaose) | H2O + Maltopentaose → D-Glucose + Maltotetraose | cytosol | 3.2.1.74 | NZ_CP027002_1_1693 or NZ_CP027002_1_2092 or NZ_CP027002_1_2927 | -
Maltodextrin glucosidase (maltotetraose) | H2O + Maltotetraose → D-Glucose + Maltotriose | cytosol | - | NZ_CP027002_1_1211 or NZ_CP027002_1_1693 or NZ_CP027002_1_2092 or NZ_CP027002_1_2927 | -
Amylomaltase (maltotriose) | Maltose + Maltotriose → D-Glucose + Maltotetraose | cytosol | 2.4.1.25 | NZ_CP027002_1_1695 | -
Maltodextrin glucosidase (maltotriose) | H2O + Maltotriose → D-Glucose + Maltose | cytosol | 3.2.1.20 | NZ_CP027002_1_1211 or NZ_CP027002_1_1693 or NZ_CP027002_1_2092 or NZ_CP027002_1_2927 | -
Maltose trehalose isomerase | Trehalose ⇌ Maltose | cytosol | 5.4.99.16 | - | -
Alpha-amylase (periplasm) | 1,4-alpha-D-glucan → Maltohexaose | periplasm | - | - | -
Arbutin 6-phosphate glucohydrolase | Arbutin 6-phosphate + H2O → D-Glucose 6-phosphate + Hydroquinone | cytosol | 3.2.1.86 | NZ_CP027002_1_1555 | -
N-acetyl-D-glucosamine 1-phosphatase (periplasm) | N-Acetyl-D-glucosamine 1-phosphate + H2O → N-Acetyl-D-glucosamine + Phosphate | periplasm | 3.1.3.10 | - | -
N-acetylmuramate 6-phosphate hydrolase | N-acetylmuramate 6-phosphate + H2O → N-Acetyl-D-glucosamine 6-phosphate + D-Lactate | cytosol | 4.2.1.126 | - | -
N-acetylglucosamine-6-phosphate deacetylase | N-Acetyl-D-glucosamine 6-phosphate + H2O → Acetate + D-Glucosamine 6-phosphate | cytosol | 3.5.1.25 | NZ_CP027002_1_3309 | -
Glucosamine-6-phosphate deaminase | D-Glucosamine 6-phosphate + H2O → D-Fructose 6-phosphate + Ammonium | cytosol | 3.5.99.6 | NZ_CP027002_1_2118 | -
Allulose 6-phosphate epimerase | Allulose 6-phosphate ⇌ D-Fructose 6-phosphate | cytosol | 5.1.3, 5.1.3.- | - | -
D-fructose 6-phosphate phosphatase | D-Fructose 6-phosphate + H2O → D-Fructose + Phosphate | cytosol | - | NZ_CP027002_1_1747 | -
Hexokinase (D-fructose:ATP) | ATP + D-Fructose → ADP + D-Fructose 6-phosphate + H+ | cytosol | 2.7.1.4 | NZ_CP027002_1_2695 | -
Mannitol-1-phosphate 5-dehydrogenase | D-Mannitol 1-phosphate + NAD+ ⇌ D-Fructose 6-phosphate + H+ + NADH | cytosol | 1.1.1.17 | - | -
Mannose-6-phosphate isomerase | D-Mannose 6-phosphate ⇌ D-Fructose 6-phosphate | cytosol | 5.3.1.8 | - | -
Sorbitol-6-phosphate dehydrogenase | NAD+ + D-Sorbitol 6-phosphate ⇌ D-Fructose 6-phosphate + H+ + NADH | cytosol | 1.1.1.140 | - | -
N-acetylmannosamine 6-phosphate epimerase | N-Acetyl-D-mannosamine 6-phosphate ⇌ N-Acetyl-D-glucosamine 6-phosphate | cytosol | 5.1.3.9 | NZ_CP027002_1_1662 | -
N-Acetylneuraminate lyase | N-Acetylneuraminate → N-Acetyl-D-mannosamine + Pyruvate | cytosol | 4.1.3.3 | NZ_CP027002_1_1661 | -
N-acetyl-D-mannosamine kinase | N-Acetyl-D-mannosamine + ATP → N-Acetyl-D-mannosamine 6-phosphate + ADP + H+ | cytosol | 2.7.1.60 | NZ_CP027002_1_1147 | -
Adenosine hydrolase | Adenosine + H2O → Adenine + D-Ribose | cytosol | 3.2.2.8 | NZ_CP027002_1_2150 | -
Ribokinase | ATP + D-Ribose → ADP + H+ + Alpha-D-Ribose 5-phosphate | cytosol | 2.7.1.15 | NZ_CP027002_1_2151 or NZ_CP027002_1_2161 or NZ_CP027002_1_2426 | -
Phosphopentomutase | Alpha-D-Ribose 1-phosphate ⇌ Alpha-D-Ribose 5-phosphate | cytosol | 5.4.2, 5.4.2.2, 5.4.2.7 | NZ_CP027002_1_1534 | -
Ribose 5-phosphate phosphatase | H2O + Alpha-D-Ribose 5-phosphate → Phosphate + D-Ribose | cytosol | - | NZ_CP027002_1_1747 | -
Alcohol dehydrogenase (methanol) | Methanol + NAD+ ⇌ Formaldehyde + H+ + NADH | cytosol | 1.1.1.244 | - | -
Alcohol dehydrogenase (glycerol) | D-Glyceraldehyde + H+ + NADH ⇌ Glycerol + NAD+ | cytosol | 1.1.1.72 | NZ_CP027002_1_1830 or NZ_CP027002_1_2970 or NZ_CP027002_1_3430 | -
Glycerol dehydrogenase | Glycerol + NAD+ → Dihydroxyacetone + H+ + NADH | cytosol | 1.1.1.6 | NZ_CP027002_1_1092 or NZ_CP027002_1_2551 | -
Dihydroxyacetone phosphotransferase | Dihydroxyacetone + Phosphoenolpyruvate → Dihydroxyacetone phosphate + Pyruvate | cytosol | 2.7.1.121 | NZ_CP027002_1_195 and NZ_CP027002_1_196 | -
L-fuculose 1-phosphate aldolase | L-Fuculose 1-phosphate ⇌ Dihydroxyacetone phosphate + L-Lactaldehyde | cytosol | 4.1.2.17 | NZ_CP027002_1_2936 | -
Glycerol-3-phosphate dehydrogenase (NADP) | Glycerol 3-phosphate + NADP+ ⇌ Dihydroxyacetone phosphate + H+ + NADPH | cytosol | 1.1.1.94 | NZ_CP027002_1_413 | -
Rhamnulose-1-phosphate aldolase | L-Rhamnulose 1-phosphate ⇌ Dihydroxyacetone phosphate + L-Lactaldehyde | cytosol | 4.1.2.19 | - | -
Tagatose-bisphosphate aldolase | D-Tagatose 1,6-biphosphate ⇌ Dihydroxyacetone phosphate + Glyceraldehyde 3-phosphate | cytosol | 4.1.2.40 | NZ_CP027002_1_2965 | -
Lactaldehyde dehydrogenase | H2O + L-Lactaldehyde + NAD+ → 2 H+ + L-Lactate + NADH | cytosol | 1.2.1.22 | NZ_CP027002_1_1623 | -
Glycerol kinase | ATP + Glycerol → ADP + Glycerol 3-phosphate + H+ | cytosol | 2.7.1.30 | NZ_CP027002_1_1216 or NZ_CP027002_1_2615 | -
Glycerol-3-phosphatase | Glycerol 3-phosphate + H2O → Glycerol + Phosphate | cytosol | 3.1.3.21 | NZ_CP027002_1_1747 | -
Alcohol dehydrogenase (butanol) | NAD+ + Butanol ⇌ Butanal + H+ + NADH | cytosol | 1.1.1, 1.1.1.- | NZ_CP027002_1_1623 or NZ_CP027002_1_1830 | -
Aldehyde dehydrogenase (butanal, NAD) | Butanal + H2O + NAD+ → Butyrate (n-C4:0) + 2 H+ + NADH | cytosol | - | - | -
Allose kinase | D-Allose + ATP → ADP + D-Allose 6-phosphate + H+ | cytosol | 2.7.1.55 | - | -
Allose 6-phosphate isomerase | D-Allose 6-phosphate ⇌ Allulose 6-phosphate | cytosol | 5.3.1.6 | NZ_CP027002_1_1748 | -
Altronate hydrolase | D-Altronate → 2-Dehydro-3-deoxy-D-gluconate + H2O | cytosol | 4.2.1.7 | NZ_CP027002_1_135 | -
2-dehydro-3-deoxygluconokinase | 2-Dehydro-3-deoxy-D-gluconate + ATP → 2-Dehydro-3-deoxy-D-gluconate 6-phosphate + ADP + H+ | cytosol | 2.7.1.45 | NZ_CP027002_1_2964 | -
L-fucose isomerase | D Arabinose ⇌ D-Ribulose | cytosol | 5.3.1.3 | NZ_CP027002_1_2984 or NZ_CP027002_1_592 | -
L-arabinose isomerase | L-Arabinose ⇌ L-Ribulose | cytosol | 5.3.1.4 | - | -
L-ribulokinase (L-ribulose) | ATP + L-Ribulose → ADP + H+ + L-Ribulose 5-phosphate | cytosol | 2.7.1.16 | NZ_CP027002_1_1493 or NZ_CP027002_1_2967 | -
L-ribulose-phosphate 4-epimerase | L-Ribulose 5-phosphate ⇌ D-Xylulose 5-phosphate | cytosol | 5.1.3.4 | NZ_CP027002_1_1516 | -
L-ascorbate 6-phosphate lactonase | L-ascorbate-6-phosphate + H2O → 3-keto-L-gulonate-6-phosphate + H+ | cytosol | 3.1.1.- | NZ_CP027002_1_1523 | -
3-keto-L-gulonate 6-phosphate decarboxylase | 3-keto-L-gulonate-6-phosphate + H+ → CO2 + L-Xylulose 5-phosphate | cytosol | 4.1.1.85 | - | -
L-xylulose 5-phosphate 3-epimerase | L-Xylulose 5-phosphate → L-Ribulose 5-phosphate | cytosol | 5.1.3.22 | NZ_CP027002_1_1516 or NZ_CP027002_1_1518 | -
6-phospho-beta-glucosidase | H2O + 6pgg c → D-Glucose 6-phosphate + D-Glucose | cytosol | - | NZ_CP027002_1_1555 | -
3,5-cyclic-nucleotide phosphodiesterase | H2O + Cyclic diguanosine monophosphate → H+ + 5-Phosphoguanylyl(3->5)guanosine | cytosol | - | NZ_CP027002_1_1056 or NZ_CP027002_1_1351 or NZ_CP027002_1_1843 or NZ_CP027002_1_2006 or NZ_CP027002_1_2054 or NZ_CP027002_1_2494 or NZ_CP027002_1_2565 | -
Cytidine hydrolase | Cytidine + H2O → Cytosine + D-Ribose | cytosol | 3.2.2.8 | NZ_CP027002_1_2150 or NZ_CP027002_1_2154 | -
2,3-diaminopropionate amonnia lyase | 2,3-diaminopropionate + H2O → 2 Ammonium + Pyruvate | cytosol | 4.3.1.15 | NZ_CP027002_1_3170 | -
Diacetylchitobiose-6-phosphate hydrolase | Diacetylchitobiose-6-phosphate + H2O → N-Acetyl-D-glucosamine + N-Acetyl-D-glucosamine 6-phosphate | cytosol | - | - | -
Deoxyribokinase | ATP + Deoxyribose → 2-Deoxy-D-ribose 5-phosphate + ADP + H+ | cytosol | 2.7.1.15 | NZ_CP027002_1_1363 or NZ_CP027002_1_2151 or NZ_CP027002_1_2426 | -
Deoxyribose-phosphate aldolase | 2-Deoxy-D-ribose 5-phosphate → Acetaldehyde + Glyceraldehyde 3-phosphate | cytosol | 4.1.2.4 | NZ_CP027002_1_1529 | -
Aldehyde dehydrogenase (acetaldehyde, NAD) | Acetaldehyde + H2O + NAD+ → Acetate + 2 H+ + NADH | cytosol | 1.2.1.5 | NZ_CP027002_1_1831 or NZ_CP027002_1_2458 | -
Phosphopentomutase 2 (deoxyribose) | 2-Deoxy-D-ribose 1-phosphate ⇌ 2-Deoxy-D-ribose 5-phosphate | cytosol | 5.4.2.7 | NZ_CP027002_1_1534 | -
L-fucose isomerase | L-Fucose ⇌ L-fuculose | cytosol | 5.3.1.3 | NZ_CP027002_1_2984 | -
L-fuculokinase | ATP + L-fuculose → ADP + L-Fuculose 1-phosphate + H+ | cytosol | 2.7.1.51 | - | -
Beta-fructofuranosidase | H2O + Sucrose 6-phosphate → D-Fructose + D-Glucose 6-phosphate | cytosol | 3.2.1.26 | NZ_CP027002_1_1098 or NZ_CP027002_1_1346 or NZ_CP027002_1_2835 | -
Fructose-1-phosphate kinase | ATP + D-Fructose 1-phosphate → ADP + D-Fructose 1,6-bisphosphate + H+ | cytosol | 2.7.1.56 | NZ_CP027002_1_989 | -
Fructoselysine 3-epimerase | Psicoselysine ⇌ Fructoselysine | cytosol | - | NZ_CP027002_1_1379 | -
Fructoselysine Kinase | ATP + Fructoselysine → ADP + Fructoselysine Phosphate + H+ | cytosol | - | NZ_CP027002_1_1362 | -
Glycerol-2-phosphate phosphatase | Glycerol 2-phosphate + H2O → Glycerol + Phosphate | cytosol | 3.1.3.19 | - | -
L-galactonate oxidoreductase | L-Galactonate + NAD+ → H+ + NADH + D-Tagaturonate | cytosol | 1.1.1. | - | -
Glucuronate isomerase (D-galacturonate) | D-Galacturonate ⇌ D-Tagaturonate | cytosol | 5.3.1.12 | NZ_CP027002_1_2961 | -
Tagaturonate reductase | D-Altronate + NAD+ ⇌ H+ + NADH + D-Tagaturonate | cytosol | 1.1.1.58 | NZ_CP027002_1_134 | -
A-galactosidase (melibiose) | H2O + Melibiose → D-Galactose + D-Glucose | cytosol | 3.2.1.22 | NZ_CP027002_1_2092 or NZ_CP027002_1_2927 or NZ_CP027002_1_3376 or NZ_CP027002_1_3377 | -
Galactokinase | ATP + D-Galactose ⇌ ADP + Alpha-D-Galactose 1-phosphate + H+ | cytosol | 2.7.1.6 | NZ_CP027002_1_164 | -
Galactitol-1-phosphate dehydrogenase | Galactitol 1-phosphate + NAD+ ⇌ H+ + NADH + D-Tagatose 6-phosphate | cytosol | 1.1.1.251, 1.1.1. | NZ_CP027002_1_2968 | -
Phosphofructokinase | ATP + D-Tagatose 6-phosphate → ADP + H+ + D-Tagatose 1,6-biphosphate | cytosol | 2.7.1.56 | NZ_CP027002_1_1974 or NZ_CP027002_1_2965 or NZ_CP027002_1_2969 | -
Glucuronate isomerase (D-glucuronate) | D-Glucuronate ⇌ D-Fructuronate | cytosol | 5.3.1.12 | NZ_CP027002_1_2961 | -
Mannonate oxidoreductase | D-Mannonate + NAD+ ⇌ D-Fructuronate + H+ + NADH | cytosol | 1.1.1.57 | NZ_CP027002_1_2960 | -
L-idonate 5-dehydrogenase | 5-Dehydro-D-gluconate + H+ + NADH ⇌ L-Idonate + NAD+ | cytosol | 1.1.1.366 | - | -
L-indonate 5-dehydrogenase (NADP) | 5-Dehydro-D-gluconate + H+ + NADPH → L-Idonate + NADP+ | cytosol | 1.1.1.264 | - | -
Ketoinositol reductase | Myo-Inositol + NADP+ ⇌ H+ + NADPH + 2-Inosose | cytosol | - | NZ_CP027002_1_1343 | -
B-galactosidase | H2O + Lactose → D-Galactose + D-Glucose | cytosol | 3.2.1.23 | NZ_CP027002_1_1722 or NZ_CP027002_1_2834 or NZ_CP027002_1_2837 or NZ_CP027002_1_555 | -
B-galactosidase | H2O + Lactose → D-Galactose + D-Glucose | periplasm | 3.2.1.23 | NZ_CP027002_1_2837 | -
Lyxose isomerase | L-Lyxose → L-Xylulose | cytosol | 5.3.1.- | NZ_CP027002_1_2925 | -
L-xylulokinase | ATP + L-Xylulose → ADP + H+ + L-Xylulose 5-phosphate | cytosol | 2.7.1.53 | NZ_CP027002_1_2956 | -
2-O-alpha-mannosyl-6-phosphate-D-glycerate hydrolase | H2O + 2(alpha-D-Mannosyl-6-phosphate)-D-glycerate → (R)-Glycerate + D-Mannose 6-phosphate | cytosol | 3.2.1.170 | - | -
Mannose 6-phosphate phosphatase | H2O + D-Mannose 6-phosphate → D-Mannose + Phosphate | cytosol | - | NZ_CP027002_1_1747 | -
Hexokinase (D-mannose:ATP) | ATP + D-Mannose → ADP + H+ + D-Mannose 6-phosphate | cytosol | 2.7.1.7 | - | -
Phosphomannomutase | D-Mannose 1-phosphate ⇌ D-Mannose 6-phosphate | cytosol | 5.4.2.8 | NZ_CP027002_1_2102 | -
Methylmalonyl-CoA decarboxylase | H+ + (S)-Methylmalonyl-CoA → CO2 + Propanoyl-CoA | cytosol | 4.1.1.9 | - | -
2-methylcitrate synthase | H2O + Oxaloacetate + Propanoyl-CoA → 2-Methylcitrate + CoA + H+ | cytosol | 2.3.3.5 | NZ_CP027002_1_2192 | -
2-methylcitrate dehydratase | 2-Methylcitrate → Cis-2-Methylaconitate + H2O | cytosol | 4.2.1.79 | - | -
2-methylisocitrate dehydratase | Cis-2-Methylaconitate + H2O ⇌ Methylisocitrate | cytosol | 4.2.1.99 | - | -
Pyruvate synthase | 2-Oxobutanoate + CoA + Ferredoxin (oxidized form 4:2) ⇌ CO2 + H+ + Propanoyl-CoA + Ferredoxin (reduced form 4:2) | cytosol | - | - | -
Phosphate acetyltransferase | Phosphate + Propanoyl-CoA → CoA + Propanoyl phosphate | cytosol | 2.3.1.8 | NZ_CP027002_1_389 | -
Propionate kinase | ADP + Propanoyl phosphate ⇌ ATP + Propionate (n-C3:0) | cytosol | 2.7.2.15 | NZ_CP027002_1_390 | -
Acetate-CoA ligase (ADP-forming) | ATP + CoA + Propionate (n-C3:0) → ADP + Phosphate + Propanoyl-CoA | cytosol | 6.2.1.13 | - | -
D-mannonate hydrolyase | D-Mannonate → 2-Dehydro-3-deoxy-D-gluconate + H2O | cytosol | 4.2.1.8 | NZ_CP027002_1_2959 or NZ_CP027002_1_910 | -
2-Oxobutanoate formate lyase | 2-Oxobutanoate + CoA → Formate + Propanoyl-CoA | cytosol | 2.3.1.54 | NZ_CP027002_1_3033 or NZ_CP027002_1_3034 or (NZ_CP027002_1_2934 and NZ_CP027002_1_2935) or (NZ_CP027002_1_3033 and NZ_CP027002_1_3034) | -
Phosphoglycolate phosphatase | 2-Phosphoglycolate + H2O → Glycolate + Phosphate | cytosol | 3.1.3.18 | NZ_CP027002_1_1007 or NZ_CP027002_1_1515 or NZ_CP027002_1_2153 or NZ_CP027002_1_2317 or NZ_CP027002_1_2467 or NZ_CP027002_1_936 | -
Glycolate oxidase | Glycolate + Ubiquinone-8 → Glyoxylate + Ubiquinol-8 | cytosol | - | - | -
Glycine transaminase | L-Glutamate + Glyoxylate → 2-Oxoglutarate + Glycine | cytosol | 2.6.1.44 | - | -
Taurine dioxygenase | 2-Oxoglutarate + O2 + Taurine → Aminoacetaldehyde + CO2 + H+ + Sulfite + Succinate | cytosol | 1.14.11.17 | - | -
Glycolate oxidase | Glycolate + Menaquinone 8 → Glyoxylate + Menaquinol 8 | cytosol | - | - | -
Glycolate oxidase | 2-Demethylmenaquinone 8 + Glycolate → 2-Demethylmenaquinol 8 + Glyoxylate | cytosol | - | - | -
Ribose 5-phosphate phosphatase | H2O + Alpha-D-Ribose 5-phosphate → Phosphate + D-Ribose | periplasm | - | - | -
L-rhamnose isomerase | L-Rhamnose ⇌ L-Rhamnulose | cytosol | 5.3.1.14 | NZ_CP027002_1_2925 | -
Rhamnulokinase | ATP + L-Rhamnulose → ADP + H+ + L-Rhamnulose 1-phosphate | cytosol | 2.7.1.5 | NZ_CP027002_1_2924 or NZ_CP027002_1_2983 | -
Sucrose hydrolyzing enzyme | H2O + Sucrose → D-Fructose + D-Glucose | cytosol | 3.2.1.48 | NZ_CP027002_1_1098 or NZ_CP027002_1_1346 or NZ_CP027002_1_1693 | -
L(+)-tartrate dehydratase | L-tartrate → H2O + Oxaloacetate | cytosol | 4.2.1.32 | - | -
Alpha,alpha-trehalase | H2O + Trehalose → 2 D-Glucose | cytosol | 3.2.1.28 | - | -
Alpha,alpha-trehalase (periplasm) | H2O + Trehalose → 2 D-Glucose | periplasm | 3.2.1.28 | - | -
Uridine hydrolase | H2O + Uridine → D-Ribose + Uracil | cytosol | 3.2.2.3 | NZ_CP027002_1_2150 or NZ_CP027002_1_2154 | -
Xylose isomerase | D-Xylose ⇌ D-Xylulose | cytosol | 5.3.1.5 | - | -
Xylulokinase | ATP + D-Xylulose → ADP + H+ + D-Xylulose 5-phosphate | cytosol | 2.7.1.17 | NZ_CP027002_1_1374 or NZ_CP027002_1_2833 | -